A KEGG organism pathway
Organism: Methylophaga nitratireducenticrescens (Prokaryotes > Bacteria > other Gammaproteobacteria > Methylophaga)
Projected from a reference pathway through KEGG orthologs, so not all of it need apply to this organism.

## Reaction sequence 1
1) D-Fructose 6-phosphate => D-Glucosamine 6-phosphate. L-Glutamine + D-Fructose 6-phosphate <=> L-Glutamate + D-Glucosamine 6-phosphate (R00768, EC 2.6.1.16). Catalysed by glutamine---fructose-6-phosphate transaminase (isomerizing): glmS (Q7A_1085).
2) D-Glucosamine 6-phosphate => alpha-D-Glucosamine 1-phosphate. alpha-D-Glucosamine 1-phosphate <=> D-Glucosamine 6-phosphate (R02060, EC 5.4.2.10). Catalysed by phosphoglucosamine mutase: Q7A_2895.
3) alpha-D-Glucosamine 1-phosphate => N-Acetyl-alpha-D-glucosamine 1-phosphate. Acetyl-CoA + alpha-D-Glucosamine 1-phosphate <=> CoA + N-Acetyl-alpha-D-glucosamine 1-phosphate (R05332, EC 2.3.1.157). Catalysed by bifunctional UDP-N-acetylglucosamine pyrophosphorylase / glucosamine-1-phosphate N-acetyltransferase: glmU (Q7A_219).
4) N-Acetyl-alpha-D-glucosamine 1-phosphate => UDP-N-acetyl-alpha-D-glucosamine. UTP + N-Acetyl-alpha-D-glucosamine 1-phosphate <=> Diphosphate + UDP-N-acetyl-alpha-D-glucosamine (R00416, EC 2.7.7.23). Catalysed by bifunctional UDP-N-acetylglucosamine pyrophosphorylase / glucosamine-1-phosphate N-acetyltransferase: glmU.
5) UDP-N-acetyl-alpha-D-glucosamine => UDP-N-acetyl-3-(1-carboxyvinyl)-D-glucosamine. Phosphoenolpyruvate + UDP-N-acetyl-alpha-D-glucosamine <=> UDP-N-acetyl-3-(1-carboxyvinyl)-D-glucosamine + Orthophosphate (R00660, EC 2.5.1.7). Catalysed by UDP-N-acetylglucosamine 1-carboxyvinyltransferase: murA (Q7A_678).
6) UDP-N-acetyl-3-(1-carboxyvinyl)-D-glucosamine => UDP-N-acetylmuramate. UDP-N-acetylmuramate + NAD+ <=> UDP-N-acetyl-3-(1-carboxyvinyl)-D-glucosamine + NADH + H+ (R03191, EC 1.3.1.98). Catalysed by UDP-N-acetylmuramate dehydrogenase: Q7A_1018. Alternatively: UDP-N-acetylmuramate + NADP+ <=> UDP-N-acetyl-3-(1-carboxyvinyl)-D-glucosamine + NADPH + H+ (R03192, EC 1.3.1.98). Catalysed by UDP-N-acetylmuramate dehydrogenase: Q7A_1018.

## Reaction sequence 2
1) D-Ribulose 5-phosphate => D-Arabinose 5-phosphate. D-Arabinose 5-phosphate <=> D-Ribulose 5-phosphate (R01530, EC 5.3.1.13). Catalysed by arabinose-5-phosphate isomerase: Q7A_788.
2) D-Arabinose 5-phosphate => 3-Deoxy-D-manno-octulosonate 8-phosphate. 3-Deoxy-D-manno-octulosonate 8-phosphate + Orthophosphate <=> Phosphoenolpyruvate + D-Arabinose 5-phosphate + H2O (R03254, EC 2.5.1.55). Catalysed by 2-dehydro-3-deoxyphosphooctonate aldolase (KDO 8-P synthase): Q7A_1521.
3) 3-Deoxy-D-manno-octulosonate 8-phosphate => 3-Deoxy-D-manno-octulosonate. 3-Deoxy-D-manno-octulosonate 8-phosphate + H2O <=> 3-Deoxy-D-manno-octulosonate + Orthophosphate (R03350, EC 3.1.3.45). Catalysed by 3-deoxy-D-manno-octulosonate 8-phosphate phosphatase (KDO 8-P phosphatase): Q7A_787.
4) 3-Deoxy-D-manno-octulosonate => CMP-3-deoxy-D-manno-octulosonate. CTP + 3-Deoxy-D-manno-octulosonate <=> Diphosphate + CMP-3-deoxy-D-manno-octulosonate (R03351, EC 2.7.7.38). Catalysed by 3-deoxy-manno-octulosonate cytidylyltransferase (CMP-KDO synthetase): Q7A_1102, Q7A_2977.

## Reaction sequence 3
1) D-Glucose 1-phosphate => dTDP-glucose. dTTP + D-Glucose 1-phosphate <=> Diphosphate + dTDP-glucose (R02328, EC 2.7.7.24). Catalysed by glucose-1-phosphate thymidylyltransferase: rfbA (Q7A_1080).
2) dTDP-glucose => dTDP-4-oxo-6-deoxy-D-glucose. dTDP-glucose <=> dTDP-4-oxo-6-deoxy-D-glucose + H2O (R06513, EC 4.2.1.46). Catalysed by dTDP-glucose 4,6-dehydratase: rfbB (Q7A_1079).
3) dTDP-4-oxo-6-deoxy-D-glucose <=> dTDP-4-dehydro-beta-L-rhamnose (R06514, EC 5.1.3.13). Catalysed by dTDP-4-dehydrorhamnose 3,5-epimerase: rfbC (Q7A_1081), Q7A_2392.
4) dTDP-4-dehydro-beta-L-rhamnose => dTDP-L-rhamnose. dTDP-L-rhamnose + NADP+ <=> dTDP-4-dehydro-beta-L-rhamnose + NADPH + H+ (R02777, EC 1.1.1.133). Catalysed by dTDP-4-dehydrorhamnose reductase: rfbD (Q7A_1082).

## Reaction sequence 4
1) 1,6-Anhydro-N-acetyl-beta-muramate => N-Acetylmuramic acid 6-phosphate. ATP + 1,6-Anhydro-N-acetyl-beta-muramate + H2O <=> ADP + N-Acetylmuramic acid 6-phosphate (R12755, EC 2.7.1.170). Catalysed by anhydro-N-acetylmuramic acid kinase: Q7A_2550.
2) N-Acetylmuramic acid 6-phosphate => N-Acetylmuramate. N-Acetylmuramic acid 6-phosphate + H2O <=> N-Acetylmuramate + Orthophosphate (R11785, EC 3.1.3.105). Catalysed by N-acetyl-D-muramate 6-phosphate phosphatase: gph (Q7A_953).
3) N-Acetylmuramate => N-Acetylmuramic acid alpha-1-phosphate. N-Acetylmuramate + ATP <=> N-Acetylmuramic acid alpha-1-phosphate + ADP (R11024, EC 2.7.1.221). Catalysed by N-acetylmuramate 1-kinase: Q7A_2035.
4) N-Acetylmuramic acid alpha-1-phosphate => UDP-N-acetylmuramate. N-Acetylmuramic acid alpha-1-phosphate + UTP <=> UDP-N-acetylmuramate + Diphosphate (R11025, EC 2.7.7.99). Catalysed by N-acetyl-alpha-D-muramate 1-phosphate uridylyltransferase: Q7A_2036.

## Reaction sequence 5
1) alpha-D-Glucose => alpha-D-Glucose 6-phosphate. ATP + alpha-D-Glucose <=> ADP + alpha-D-Glucose 6-phosphate (R01786, EC 2.7.1.2). Catalysed by glucokinase: Q7A_2963.
2) alpha-D-Glucose 6-phosphate => D-Glucose 1-phosphate. D-Glucose 1-phosphate <=> alpha-D-Glucose 6-phosphate (R00959, EC 5.4.2.2). Catalysed by phosphoglucomutase: Q7A_2032; phosphomannomutase / phosphoglucomutase: Q7A_2418.
3) D-Glucose 1-phosphate => UDP-glucose. UTP + D-Glucose 1-phosphate <=> Diphosphate + UDP-glucose (R00289, EC 2.7.7.9). Catalysed by UTP--glucose-1-phosphate uridylyltransferase: galU (Q7A_1393), galU (Q7A_1396).

## Reaction sequence 6
1) UDP-N-acetyl-alpha-D-glucosamine => UDP-2-acetamido-4-dehydro-2,6-dideoxyglucose. UDP-N-acetyl-alpha-D-glucosamine <=> UDP-2-acetamido-4-dehydro-2,6-dideoxyglucose + H2O (R10266, EC 4.2.1.135). Catalysed by UDP-N-acetylglucosamine 4,6-dehydratase: Q7A_1083.
2) UDP-2-acetamido-4-dehydro-2,6-dideoxyglucose => UDP-2-acetamido-2,6-dideoxy-alpha-D-glucose. UDP-2-acetamido-4-dehydro-2,6-dideoxyglucose + NADPH + H+ <=> UDP-2-acetamido-2,6-dideoxy-alpha-D-glucose + NADP+ (R12556, EC 1.1.1.426). Catalysed by UDP-N-acetyl-alpha-D-quinovosamine dehydrogenase: Q7A_1097. Alternatively: UDP-2-acetamido-4-dehydro-2,6-dideoxyglucose + NADH + H+ <=> UDP-2-acetamido-2,6-dideoxy-alpha-D-glucose + NAD+ (R12760, EC 1.1.1.426). Catalysed by UDP-N-acetyl-alpha-D-quinovosamine dehydrogenase: Q7A_1097.

## Reaction sequence 7
1) D-Fructose 6-phosphate <=> D-Mannose 6-phosphate. D-Mannose 6-phosphate <=> D-Fructose 6-phosphate (R00772, EC 5.3.1.8). Catalysed by mannose-1-phosphate guanylyltransferase / mannose-6-phosphate isomerase: cpsB (Q7A_1099).
2) D-Mannose 6-phosphate <=> D-Mannose 1-phosphate (R01818, EC 5.4.2.8). Catalysed by phosphomannomutase: Q7A_1096; phosphomannomutase / phosphoglucomutase: Q7A_2418.
3) D-Mannose 1-phosphate => GDP-mannose. GTP + D-Mannose 1-phosphate <=> Diphosphate + GDP-mannose (R00885, EC 2.7.7.13). Catalysed by mannose-1-phosphate guanylyltransferase: Q7A_1398; mannose-1-phosphate guanylyltransferase / mannose-6-phosphate isomerase: cpsB.

## Reaction sequence 8
1) GDP-mannose => GDP-4-dehydro-6-deoxy-D-mannose. GDP-mannose <=> GDP-4-dehydro-6-deoxy-D-mannose + H2O (R00888, EC 4.2.1.47). Catalysed by GDPmannose 4,6-dehydratase: gmd (Q7A_1106).
2) GDP-4-dehydro-6-deoxy-D-mannose => GDP-6-deoxy-D-talose. GDP-6-deoxy-D-talose + NAD+ <=> GDP-4-dehydro-6-deoxy-D-mannose + NADH + H+ (R03396, EC 1.1.1.135). Catalysed by GDP-6-deoxy-D-talose 4-dehydrogenase: Q7A_1107. Alternatively: GDP-6-deoxy-D-talose + NADP+ <=> GDP-4-dehydro-6-deoxy-D-mannose + NADPH + H+ (R03398, EC 1.1.1.135). Catalysed by GDP-6-deoxy-D-talose 4-dehydrogenase: Q7A_1107.

## Reaction sequence 9 (genes listed for only part of it)
1) Sedoheptulose 7-phosphate <=> D-glycero-beta-D-manno-Heptose 7-phosphate (R05645, EC 5.3.1.28). Catalysed by D-sedoheptulose 7-phosphate isomerase: Q7A_2464.
2) D-glycero-beta-D-manno-Heptose 7-phosphate => D-glycero-beta-D-manno-Heptose 1,7-bisphosphate. ATP + D-glycero-beta-D-manno-Heptose 7-phosphate <=> ADP + D-glycero-beta-D-manno-Heptose 1,7-bisphosphate (R05646, EC 2.7.1.167). Catalysed by D-beta-D-heptose 7-phosphate kinase / D-beta-D-heptose 1-phosphate adenosyltransferase: Q7A_2476.
3) D-glycero-beta-D-manno-Heptose 1,7-bisphosphate => D-glycero-beta-D-manno-Heptose 1-phosphate. D-glycero-beta-D-manno-Heptose 1,7-bisphosphate + H2O <=> D-glycero-beta-D-manno-Heptose 1-phosphate + Orthophosphate (R05647, EC 3.1.3.82). Catalysed by D-glycero-D-manno-heptose 1,7-bisphosphate phosphatase: Q7A_609.
4) D-glycero-beta-D-manno-Heptose 1-phosphate => ADP-D-glycero-beta-D-manno-heptose. ATP + D-glycero-beta-D-manno-Heptose 1-phosphate <=> Diphosphate + ADP-D-glycero-beta-D-manno-heptose (R05644, EC 2.7.7.70). Catalysed by D-beta-D-heptose 7-phosphate kinase / D-beta-D-heptose 1-phosphate adenosyltransferase: Q7A_2476.
5) ADP-D-glycero-beta-D-manno-heptose => ADP-L-glycero-beta-D-manno-heptose. Reaction R05176. No gene is listed for this step.

## Reaction sequence 10 (genes listed for only part of it)
1) Sedoheptulose 7-phosphate <=> D-glycero-alpha-D-manno-Heptose 7-phosphate (R09769, EC 5.3.1.28). Catalysed by D-sedoheptulose 7-phosphate isomerase: Q7A_2464.
2) D-glycero-alpha-D-manno-Heptose 7-phosphate => D-glycero-alpha-D-manno-Heptose 1,7-bisphosphate. Reaction R09770. No gene is listed for this step.
3) D-glycero-alpha-D-manno-Heptose 1,7-bisphosphate => D-glycero-alpha-D-manno-Heptose 1-phosphate. D-glycero-alpha-D-manno-Heptose 1,7-bisphosphate + H2O <=> D-glycero-alpha-D-manno-Heptose 1-phosphate + Orthophosphate (R09771, EC 3.1.3.83). Catalysed by D-glycero-D-manno-heptose 1,7-bisphosphate phosphatase: Q7A_609.
4) D-glycero-alpha-D-manno-Heptose 1-phosphate => GDP-D-glycero-alpha-D-manno-heptose. Reaction R09772. No gene is listed for this step.

## Reaction sequence 11 (genes listed for only part of it)
1) D-Glucose 1-phosphate => CDP-glucose. CTP + D-Glucose 1-phosphate <=> Diphosphate + CDP-glucose (R00956, EC 2.7.7.33). Catalysed by glucose-1-phosphate cytidylyltransferase: rfbF (Q7A_2394).
2) CDP-glucose => CDP-4-dehydro-6-deoxy-D-glucose. CDP-glucose <=> CDP-4-dehydro-6-deoxy-D-glucose + H2O (R02426, EC 4.2.1.45). Catalysed by CDP-glucose 4,6-dehydratase: rfbG (Q7A_2393).
3) CDP-4-dehydro-6-deoxy-D-glucose => CDP-4-dehydro-3,6-dideoxy-D-glucose. Reaction R03391 or R03392. No gene is listed for this step.
4) CDP-4-dehydro-3,6-dideoxy-D-glucose => CDP-abequose. Reaction R08711. No gene is listed for this step.

## Further reactions
UDP-glucose => UDP-glucuronate. UDP-glucose + H2O + 2 NAD+ <=> UDP-glucuronate + 2 NADH + 2 H+ (R00286, EC 1.1.1.22). Catalysed by UDPglucose 6-dehydrogenase: Q7A_1084.
UDP-glucose <=> UDP-alpha-D-galactose (R00291, EC 5.1.3.2). Catalysed by UDP-glucose 4-epimerase: Q7A_1089, galE (Q7A_1397), Q7A_1414.
D-Glucose 1-phosphate => ADP-glucose. ATP + D-Glucose 1-phosphate <=> Diphosphate + ADP-glucose (R00948, EC 2.7.7.27). Catalysed by glucose-1-phosphate adenylyltransferase: glgC (Q7A_2554).
alpha-D-Glucose 6-phosphate <=> D-Fructose 6-phosphate (R13199, EC 5.3.1.9). Catalysed by glucose-6-phosphate isomerase: Q7A_2556.
N-Acetyl-D-glucosamine => N-Acetyl-alpha-D-glucosamine 1-phosphate. N-Acetyl-D-glucosamine + ATP <=> N-Acetyl-alpha-D-glucosamine 1-phosphate + ADP (R08968, EC 2.7.1.162, 2.7.1.-). Catalysed by N-acetylmuramate 1-kinase: Q7A_2035.
D-Fructose => D-Fructose 6-phosphate. ATP + D-Fructose <=> ADP + D-Fructose 6-phosphate (R00760, EC 2.7.1.4). Catalysed by fructokinase: Q7A_1566.

The pathway described above: Biosynthesis of nucleotide sugars - Methylophaga nitratireducenticrescens
KEGG pathway mej01250
Class: Pathway map

## Modules complete in this genome
CMP-KDO biosynthesis, ribulose-5P => CMP-KDO (M00063)
UDP-Glc biosynthesis, Glc => UDP-Glc (M00549)
dTDP-L-Rha biosynthesis, Glc-1P => dTDP-L-Rha (M00793)
UDP-GlcNAc biosynthesis, prokaryotes, Fru-6P => UDP-GlcNAc (M00909)
UDP-MurNAc biosynthesis, Fru-6P => UDP-MurNAc (M00995)
UDP-QuiNAc biosynthesis, UDP-GlcNAc => UDP-QuiNAc (M01009)
UDP-MurNAc biosynthesis, anhMurNAc => UDP-MurNAc (M00996)
GDP-Man biosynthesis, Fru-6P => GDP-Man (M01000)
GDP-6-deoxy-Tal biosynthesis, GDP-Man => GDP-6-deoxy-Tal (M01019)
